all_models_refined (auz107/DS_Lab): Biotin metabolism
Organism: Cereibacter sphaeroides
3 reactions.

- 2 S-Adenosyl-L-methionine + 2 H + Sulfur + Dethiobiotin <-> 2 L-Methionine + Biotin + 2 5'-Deoxyadenosine. biotin synthase, no gene assigned.
- ATP + H + Biotin <-> Diphosphate + Biotinyl-5'-AMP. biotin protein ligase, no gene assigned.
- Biotinyl-5'-AMP + Apo-[carboxylase] <-> AMP + 2 H + Holo-[carboxylase]. biotin protein ligase, no gene assigned.